Path2Models BMID000000141767: Citrate cycle (TCA cycle)
Organism: Thermosipho melanesiensis (strain BI429 / DSM 12029)
21 reactions and 25 genes.
The model assigns no subsystems; reactions are grouped by the KEGG pathway of their KEGG reaction, so a group may be only a fragment of its pathway. Arrows are two-way because the pipeline did not curate directions.

1. oxalosuccinate carboxy-lyase (2-oxoglutarate-forming) (MNXR5404_i), EC 1.1.1.41, 1.1.1.42, 4.1.1.-
   H(+) + oxalatosuccinate(3-) ⇌ CO(2) + 2-oxoglutarate  (intracellular)

2. 2-oxoglutarate:ferredoxin oxidoreductase (decarboxylating) (MNXR3972_i), EC 1.2.7.3
   2 H(+) + CO(2) + 2 reduced ferredoxin + succinyl-CoA(5-) ⇌ CoA + 2 oxidized ferredoxin + 2-oxoglutarate  (intracellular)
   Genes: Tmel_0102 or Tmel_0103 or Tmel_0104 or Tmel_0105 or Tmel_1767 or Tmel_1768 or Tmel_1896 or Tmel_1897 or Tmel_0825

3. R00621 (MNXR59171_i), EC 1.2.4.2
   2 H(+) + 2-oxoglutarate + Thiamine diphosphate ⇌ CO(2) + 3-Carboxy-1-hydroxypropyl-ThPP  (intracellular)
   Genes: Tmel_0102 or Tmel_0103 or Tmel_0104 or Tmel_0105 or Tmel_0825 or Tmel_1767 or Tmel_1768 or Tmel_1896 or Tmel_1897

4. R03316 (MNXR59473_i), EC 1.2.4.2
   [Dihydrolipoyllysine-residue succinyltransferase] S-succinyldihydrolipoyllysine + Thiamine diphosphate ⇌ 3-Carboxy-1-hydroxypropyl-ThPP + Enzyme N6-(lipoyl)lysine  (intracellular)
   Genes: Tmel_0102 or Tmel_0103 or Tmel_0104 or Tmel_0105 or Tmel_0825 or Tmel_1767 or Tmel_1768 or Tmel_1896 or Tmel_1897

5. enzyme N6-(dihydrolipoyl)lysine:NAD+ oxidoreductase (MNXR60456_i), EC 1.8.1.4
   H(+) + NADH(2-) + Enzyme N6-(lipoyl)lysine ⇌ dihydrolipoylprotein + NAD(+)  (intracellular)
   Genes: Tmel_0825 or Tmel_0102 or Tmel_0103 or Tmel_0104 or Tmel_0105 or Tmel_1767 or Tmel_1768 or Tmel_1896 or Tmel_1897 or Tmel_0340 or Tmel_0341 or Tmel_0342 or Tmel_0343

6. succinyl-CoA:enzyme N6-(dihydrolipoyl)lysine S-succinyltransferase (MNXR15076_i), EC 2.3.1.61
   dihydrolipoylprotein + succinyl-CoA(5-) ⇌ CoA + [Dihydrolipoyllysine-residue succinyltransferase] S-succinyldihydrolipoyllysine  (intracellular)
   Genes: Tmel_0102 or Tmel_0103 or Tmel_0104 or Tmel_0105 or Tmel_0825 or Tmel_1767 or Tmel_1768 or Tmel_1896 or Tmel_1897

7. acetyl-CoA:enzyme N6-(dihydrolipoyl)lysine S-acetyltransferase (MNXR15075_i), EC 2.3.1.12
   dihydrolipoylprotein + acetyl-CoA(4-) ⇌ CoA + [Dihydrolipoyllysine-residue acetyltransferase] S-acetyldihydrolipoyllysine  (intracellular)
   Genes: Tmel_0825 or Tmel_0340 or Tmel_0341 or Tmel_0342 or Tmel_0343

8. R03270 (MNXR59470_i), EC 1.2.4.1
   H(+) + [Dihydrolipoyllysine-residue acetyltransferase] S-acetyldihydrolipoyllysine + Thiamine diphosphate ⇌ 2-Hydroxyethyl-ThPP + Enzyme N6-(lipoyl)lysine  (intracellular)
   Genes: Tmel_0825 or Tmel_0340 or Tmel_0341 or Tmel_0342 or Tmel_0343

9. pyruvate:thiamin diphosphate acetaldehydetransferase (decarboxylating) (MNXR59103_i), EC 1.2.4.1, 2.2.1.6, 4.1.1.1
   H(+) + H(+) + pyruvate + Thiamine diphosphate ⇌ CO(2) + 2-Hydroxyethyl-ThPP  (intracellular)
   Genes: Tmel_0825 or Tmel_0340 or Tmel_0341 or Tmel_0342 or Tmel_0343

10. ATP:oxaloacetate carboxy-lyase (transphosphorylating;phosphoenolpyruvate-forming) (MNXR4383_i), EC 4.1.1.49
   CO(2) + ADP + phosphoenolpyruvate ⇌ ATP + oxaloacetate  (intracellular)
   Genes: Tmel_1237 or MetaCyc_GHM1_1290_MONOMER

11. GTP:oxaloacetate carboxy-lyase (adding GTP;phosphoenolpyruvate-forming) (MNXR55831_i), EC 4.1.1.32
   H(+) + oxaloacetate + GTP ⇌ CO(2) + GDP(2-) + phosphoenolpyruvate  (intracellular)
   Genes: Tmel_1237

12. pyruvate:ferredoxin 2-oxidoreductase (CoA-acetylating) (MNXR56605_i), EC 1.2.7.-, 1.2.7.1
   H(+) + CO(2) + reduced ferredoxin + acetyl-CoA(4-) ⇌ CoA + oxidized ferredoxin + pyruvate  (intracellular)
   Genes: Tmel_0340 or Tmel_0341 or Tmel_0342 or Tmel_0343 or Tmel_0825 or MetaCyc_GHM1_107_MONOMER or MetaCyc_GHM1_357_MONOMER or MetaCyc_GHM1_358_MONOMER or MetaCyc_GHM1_1830_MONOMER

13. Pyruvate:carbon-dioxide ligase (ADP-forming) (MNXR4112_i), EC 6.4.1.1
   pyruvate + ATP + bicarbonate ⇌ H(+) + oxaloacetate + ADP + phosphate  (intracellular)
   Genes: Tmel_1864 or Tmel_1898

14. ITP:oxaloacetate carboxy-lyase (adding ITP; phosphoenolpyruvate-forming) (MNXR57656_i), EC 4.1.1.32, 4.1.1.49
   H(+) + CO(2) + phosphoenolpyruvate + IDP ⇌ ITP(3-) + oxaloacetate  (intracellular)
   Genes: Tmel_1237

15. Succinate:CoA ligase (IDP-forming) (MNXR59181_i), EC 6.2.1.4
   H(+) + phosphate + IDP + succinyl-CoA(5-) ⇌ CoA + succinate(2-) + ITP(3-)  (intracellular)
   Genes: Tmel_1870 or Tmel_1871

16. Succinate:CoA ligase (ADP-forming) (MNXR4958_i), EC 6.2.1.4, 6.2.1.5
   ADP + phosphate + succinyl-CoA(5-) ⇌ CoA + succinate(2-) + ATP  (intracellular)
   Genes: Tmel_1870 or Tmel_1871

17. Succinate:CoA ligase (GDP-forming) (MNXR55927_i), EC 6.2.1.4
   H(+) + CoA + succinate(2-) + GTP ⇌ GDP(2-) + phosphate + succinyl-CoA(5-)  (intracellular)
   Genes: Tmel_1870 or Tmel_1871

18. (S)-malate:NAD+ oxidoreductase (MNXR3464_i), EC 1.1.1.299, 1.1.1.37, 1.1.1.38
   H(+) + NADH(2-) + oxaloacetate ⇌ NAD(+) + (S)-malate  (intracellular)
   Genes: MetaCyc_GHM1_1640_MONOMER

19. (S)-malate hydro-lyase (fumarate-forming) (MNXR2338_i), EC 4.2.1.2
   H2O + fumarate(2-) ⇌ (S)-malate  (intracellular)
   Genes: MetaCyc_GHM1_1416_MONOMER

20. acetyl-CoA:oxaloacetate C-acetyltransferase (thioester-hydrolysing) (MNXR1298_i), EC 2.3.3.1, 2.3.3.3, 4.1.3.7
   H2O + acetyl-CoA(4-) + oxaloacetate ⇌ H(+) + CoA + citrate  (intracellular)

21. citrate hydro-lyase (cis-aconitate-forming) (MNXR443_i), EC 4.2.1.3, 4.2.1.4
   H2O + cis-aconitate(3-) ⇌ citrate  (intracellular)

Genes: Tmel_0825, Tmel_0102, Tmel_0103, Tmel_0104, Tmel_0105, Tmel_1767, Tmel_1768, Tmel_1896, Tmel_1897, Tmel_0340, Tmel_0341, Tmel_0342, Tmel_0343, Tmel_1237, MetaCyc_GHM1_1290_MONOMER, MetaCyc_GHM1_107_MONOMER, MetaCyc_GHM1_357_MONOMER, MetaCyc_GHM1_358_MONOMER, MetaCyc_GHM1_1830_MONOMER, Tmel_1870, Tmel_1871, Tmel_1864, Tmel_1898, MetaCyc_GHM1_1640_MONOMER, MetaCyc_GHM1_1416_MONOMER